Cardiolipin Biosynthesis CL(i-15:0/i-19:0/22:0/25:0) (PW613126)

Organism: Bos taurus
Category: Metabolic
Propagated by homology from PW496143

Reactions among these elements
1. Dihydroxyacetone phosphate + NADH => Glycerol 3-phosphate + NAD; catalysed by Glycerol-3-phosphate dehydrogenase [NAD(+)], cytoplasmic (GPD1)
2. Isopentadecanoyl-CoA + Glycerol 3-phosphate => Coenzyme A + LysoPA(i-15:0/0:0); catalysed by Glycerol-3-phosphate acyltransferase

Proteins
Glycerol-3-phosphate dehydrogenase [NAD(+)], cytoplasmic (GPD1, Q5EA88); Glycerol-3-phosphate dehydrogenase [NAD(+)], cytoplasmic (GPD1, Q2HJE6); Phosphatidate cytidylyltransferase 2 (CDS2, A0JNC1); CDP-diacylglycerol--glycerol-3-phosphate 3-phosphatidyltransferase, mitochondrial (PGS1, Q2KJ28); Glycerol-3-phosphate acyltransferase; 1-Acyl-sn-glycerol-3-phosphate acyltransferase epsilon; Phosphatidylglycerophosphatase and protein-tyrosine phosphatase 1; Cardiolipin synthase

Genes in the diagram
GPAM, AGPAT4, PTPMT1, CRLS1

Metabolites
CDP-DG(22:0/25:0); CDP-DG(i-15:0/i-19:0); Coenzyme A; Cytidine monophosphate; Cytidine triphosphate; Dihydroxyacetone phosphate; Glycerol 3-phosphate; Hydrogen Ion; Isononadecanoyl-CoA; Isopentadecanoyl-CoA; LysoPA(i-15:0/0:0); NAD; NADH; PG(16:0/16:0); Phosphate; Pyrophosphate; Water

Description
Cardiolipin (CL) is an important component of the inner mitochondrial membrane where it constitutes about 20% of the total lipid composition. It is essential for the optimal function of numerous enzymes that are involved in mitochondrial energy metabolism (Wikipedia). Cardiolipin biosynthesis occurs mainly in the mitochondria, but there also exists an alternative synthesis route for CDP-diacylglycerol that takes place in the endoplasmic reticulum. This second route may supplement this pathway. All membrane-localized enzymes are coloured dark green in the image. First, dihydroxyacetone phosphate (or glycerone phosphate) from glycolysis is used by the cytosolic enzyme glycerol-3-phosphate dehydrogenase [NAD(+)] to synthesize sn-glycerol 3-phosphate. Second, the mitochondrial outer membrane enzyme glycerol-3-phosphate acyltransferase esterifies an acyl-group to the sn-1 position of sn-glycerol 3-phosphate to form 1-acyl-sn-glycerol 3-phosphate (lysophosphatidic acid or LPA). Third, the enzyme 1-acyl-sn-glycerol-3-phosphate acyltransferase converts LPA into phosphatidic acid (PA or 1,2-diacyl-sn-glycerol 3-phosphate) by esterifying an acyl-group to the sn-2 position of the glycerol backbone. PA is then transferred to the inner mitochondrial membrane to continue cardiolipin synthesis. Fourth, magnesium-dependent phosphatidate cytidylyltransferase catalyzes the conversion of PA into CDP-diacylglycerol. Fifth, CDP-diacylglycerol--glycerol-3-phosphate 3-phosphatidyltransferase synthesizes phosphatidylglycerophosphate (PGP). Sixth, phosphatidylglycerophosphatase and protein-tyrosine phosphatase dephosphorylates PGP to form phosphatidylglycerol (PG). Last, cardiolipin synthase catalyzes the synthesis of cardiolipin by transferring a phosphatidyl group from a second CDP-diacylglycerol to PG. It requires a divalent metal cation cofactor.